Pentose and glucuronate interconversions in Yarrowia lipolytica
Subsystem of v4.1.2 (JBiaggi/GECKO), a genome-scale metabolic model of Yarrowia lipolytica. It holds 50 reactions and 23 genes.

1. alcohol dehydrogenase (glycerol, NADP) (y000164_EXP_1), EC 1.1.1.-, 1.1.1.21
   2.71568 prot_Q6CGV3 + D-glyceraldehyde + H+ + NADPH → glycerol + NADP(+)  (cytoplasm)
   Genes: YALI0A15906g
   Evidence: PMID 12210903
   Note: Reaction included due to bidirectional BLAST with S. cerevisiae gene, added by getModelFromHomology

2. alcohol dehydrogenase (glycerol, NADP) (y000164_EXP_10), EC 1.1.1.-, 1.1.1.21
   3.99142 prot_Q6C177 + D-glyceraldehyde + H+ + NADPH → glycerol + NADP(+)  (cytoplasm)
   Genes: YALI0F18590g
   Evidence: PMID 12210903
   Note: Reaction included due to bidirectional BLAST with S. cerevisiae gene, added by getModelFromHomology

3. alcohol dehydrogenase (glycerol, NADP) (y000164_EXP_2), EC 1.1.1.-, 1.1.1.21
   0.26546 prot_Q6CFG7 + D-glyceraldehyde + H+ + NADPH → glycerol + NADP(+)  (cytoplasm)
   Genes: YALI0B07117g
   Evidence: PMID 12210903
   Note: Reaction included due to bidirectional BLAST with S. cerevisiae gene, added by getModelFromHomology

4. alcohol dehydrogenase (glycerol, NADP) (y000164_EXP_3), EC 1.1.1.-, 1.1.1.21
   1.37583 prot_Q6CDR7 + D-glyceraldehyde + H+ + NADPH → glycerol + NADP(+)  (cytoplasm)
   Genes: YALI0B21780g
   Evidence: PMID 12210903
   Note: Reaction included due to bidirectional BLAST with S. cerevisiae gene, added by getModelFromHomology

5. alcohol dehydrogenase (glycerol, NADP) (y000164_EXP_4), EC 1.1.1.-, 1.1.1.21
   0.0230147 prot_Q6CCI5 + D-glyceraldehyde + H+ + NADPH → glycerol + NADP(+)  (cytoplasm)
   Genes: YALI0C09119g
   Evidence: PMID 12210903
   Note: Reaction included due to bidirectional BLAST with S. cerevisiae gene, added by getModelFromHomology

6. alcohol dehydrogenase (glycerol, NADP) (y000164_EXP_5), EC 1.1.1.-, 1.1.1.21
   1.42223 prot_Q6CC16 + D-glyceraldehyde + H+ + NADPH → glycerol + NADP(+)  (cytoplasm)
   Genes: YALI0C13508g
   Evidence: PMID 12210903
   Note: Reaction included due to bidirectional BLAST with S. cerevisiae gene, added by getModelFromHomology

7. alcohol dehydrogenase (glycerol, NADP) (y000164_EXP_6), EC 1.1.1.-, 1.1.1.21
   2.2034 prot_Q6CAC3 + D-glyceraldehyde + H+ + NADPH → glycerol + NADP(+)  (cytoplasm)
   Genes: YALI0D04092g
   Evidence: PMID 12210903
   Note: Reaction included due to bidirectional BLAST with S. cerevisiae gene, added by getModelFromHomology

8. alcohol dehydrogenase (glycerol, NADP) (y000164_EXP_7), EC 1.1.1.-, 1.1.1.21
   0.247413 prot_Q6C9X2 + D-glyceraldehyde + H+ + NADPH → glycerol + NADP(+)  (cytoplasm)
   Genes: YALI0D07634g
   Evidence: PMID 12210903
   Note: Reaction included due to bidirectional BLAST with S. cerevisiae gene, added by getModelFromHomology

9. alcohol dehydrogenase (glycerol, NADP) (y000164_EXP_8), EC 1.1.1.-, 1.1.1.21
   1.75611 prot_Q6C5G1 + D-glyceraldehyde + H+ + NADPH → glycerol + NADP(+)  (cytoplasm)
   Genes: YALI0E18348g
   Evidence: PMID 12210903
   Note: Reaction included due to bidirectional BLAST with S. cerevisiae gene, added by getModelFromHomology

10. alcohol dehydrogenase (glycerol, NADP) (y000164_EXP_9), EC 1.1.1.-, 1.1.1.21
   0.118845 prot_Q6C2L0 + D-glyceraldehyde + H+ + NADPH → glycerol + NADP(+)  (cytoplasm)
   Genes: YALI0F06974g
   Evidence: PMID 12210903
   Note: Reaction included due to bidirectional BLAST with S. cerevisiae gene, added by getModelFromHomology

11. aldehyde dehydrogenase (2-methylbutanol, NADP) (y000168_EXP_1), EC 1.1.1.-, 1.1.1.2
   4.02918 prot_Q6CGV3 + 2-methylbutanal + H+ + NADPH → 2-methylbutanol + NADP(+)  (cytoplasm)
   Genes: YALI0A15906g
   Evidence: PMID 12210903, 12423374
   Note: Reaction included due to bidirectional BLAST with S. cerevisiae gene, added by getModelFromHomology

12. aldehyde dehydrogenase (2-methylbutanol, NADP) (y000168_EXP_2), EC 1.1.1.-, 1.1.1.2
   0.553877 prot_Q6CFG7 + 2-methylbutanal + H+ + NADPH → 2-methylbutanol + NADP(+)  (cytoplasm)
   Genes: YALI0B07117g
   Evidence: PMID 12210903, 12423374
   Note: Reaction included due to bidirectional BLAST with S. cerevisiae gene, added by getModelFromHomology

13. aldehyde dehydrogenase (2-methylbutanol, NADP) (y000168_EXP_3), EC 1.1.1.-, 1.1.1.2
   2.40745 prot_Q6CDR7 + 2-methylbutanal + H+ + NADPH → 2-methylbutanol + NADP(+)  (cytoplasm)
   Genes: YALI0B21780g
   Evidence: PMID 12210903, 12423374
   Note: Reaction included due to bidirectional BLAST with S. cerevisiae gene, added by getModelFromHomology

14. aldehyde dehydrogenase (2-methylbutanol, NADP) (y000168_EXP_4), EC 1.1.1.-, 1.1.1.2
   0.0619524 prot_Q6CCI5 + 2-methylbutanal + H+ + NADPH → 2-methylbutanol + NADP(+)  (cytoplasm)
   Genes: YALI0C09119g
   Evidence: PMID 12210903, 12423374
   Note: Reaction included due to bidirectional BLAST with S. cerevisiae gene, added by getModelFromHomology

15. aldehyde dehydrogenase (2-methylbutanol, NADP) (y000168_EXP_5), EC 1.1.1.-, 1.1.1.2
   2.22264 prot_Q6CC16 + 2-methylbutanal + H+ + NADPH → 2-methylbutanol + NADP(+)  (cytoplasm)
   Genes: YALI0C13508g
   Evidence: PMID 12210903, 12423374
   Note: Reaction included due to bidirectional BLAST with S. cerevisiae gene, added by getModelFromHomology

16. aldehyde dehydrogenase (2-methylbutanol, NADP) (y000168_EXP_6), EC 1.1.1.-, 1.1.1.2
   4.00351 prot_Q6CAC3 + 2-methylbutanal + H+ + NADPH → 2-methylbutanol + NADP(+)  (cytoplasm)
   Genes: YALI0D04092g
   Evidence: PMID 12210903, 12423374
   Note: Reaction included due to bidirectional BLAST with S. cerevisiae gene, added by getModelFromHomology

17. aldehyde dehydrogenase (2-methylbutanol, NADP) (y000168_EXP_7), EC 1.1.1.-, 1.1.1.2
   3.7028 prot_Q6C5G1 + 2-methylbutanal + H+ + NADPH → 2-methylbutanol + NADP(+)  (cytoplasm)
   Genes: YALI0E18348g
   Evidence: PMID 12210903, 12423374
   Note: Reaction included due to bidirectional BLAST with S. cerevisiae gene, added by getModelFromHomology

18. aldehyde dehydrogenase (2-methylbutanol, NADP) (y000168_EXP_8), EC 1.1.1.-, 1.1.1.2
   0.297709 prot_Q6C2L0 + 2-methylbutanal + H+ + NADPH → 2-methylbutanol + NADP(+)  (cytoplasm)
   Genes: YALI0F06974g
   Evidence: PMID 12210903, 12423374
   Note: Reaction included due to bidirectional BLAST with S. cerevisiae gene, added by getModelFromHomology

19. aldehyde dehydrogenase (2-methylbutanol, NADP) (y000168_EXP_9), EC 1.1.1.-, 1.1.1.2
   6.75742 prot_Q6C177 + 2-methylbutanal + H+ + NADPH → 2-methylbutanol + NADP(+)  (cytoplasm)
   Genes: YALI0F18590g
   Evidence: PMID 12210903, 12423374
   Note: Reaction included due to bidirectional BLAST with S. cerevisiae gene, added by getModelFromHomology

20. arabinose reductase (y000205), EC 1.1.1.-, 1.1.1.21
   0.247413 prot_Q6C9X2 + H+ + L-arabinose + NADPH → L-arabinitol + NADP(+)  (cytoplasm)
   Genes: YALI0D07634g
   Note: Reaction included due to bidirectional BLAST with S. cerevisiae gene, added by getModelFromHomology

21. D-sorbitol dehydrogenase (D-fructose producing) (y000323), EC 1.1.1.14
   4.23064 prot_Q6C648 + D-glucitol + NAD → D-fructose + H+ + NADH  (cytoplasm)
   Genes: YALI0E12463g
   Note: Reaction included due to orthology and bidirectional BLAST with S. cerevisiae gene, added by getModelFromHomology

22. L-lactaldehyde:NADP+ 1-oxidoreductase (y000688_EXP_1), EC 1.1.1.-, 1.1.1.21, 1.1.1.265, 1.1.1.283
   2.85831 prot_Q6CFD7 + H+ + methylglyoxal + NADPH → (S)-lactaldehyde + NADP(+)  (cytoplasm)
   Genes: YALI0B08052g
   Evidence: PMID 12722185

23. L-lactaldehyde:NADP+ 1-oxidoreductase (y000688_EXP_2), EC 1.1.1.-, 1.1.1.21, 1.1.1.265, 1.1.1.283
   1.74032 prot_Q6CBB9 + H+ + methylglyoxal + NADPH → (S)-lactaldehyde + NADP(+)  (cytoplasm)
   Genes: YALI0C20251g
   Evidence: PMID 12722185

24. L-lactaldehyde:NADP+ 1-oxidoreductase (y000688_EXP_3), EC 1.1.1.-, 1.1.1.21, 1.1.1.265, 1.1.1.283
   1.19149 prot_Q6C9Z8 + H+ + methylglyoxal + NADPH → (S)-lactaldehyde + NADP(+)  (cytoplasm)
   Genes: YALI0D07062g
   Evidence: PMID 12722185

25. L-lactaldehyde:NADP+ 1-oxidoreductase (y000688_EXP_4), EC 1.1.1.-, 1.1.1.21, 1.1.1.265, 1.1.1.283
   0.247413 prot_Q6C9X2 + H+ + methylglyoxal + NADPH → (S)-lactaldehyde + NADP(+)  (cytoplasm)
   Genes: YALI0D07634g
   Evidence: PMID 12722185

26. L-lactaldehyde:NADP+ 1-oxidoreductase (y000688_EXP_5), EC 1.1.1.-, 1.1.1.21, 1.1.1.265, 1.1.1.283
   0.424669 prot_Q6C9S3 + H+ + methylglyoxal + NADPH → (S)-lactaldehyde + NADP(+)  (cytoplasm)
   Genes: YALI0D08778g
   Evidence: PMID 12722185

27. L-lactaldehyde:NADP+ 1-oxidoreductase (y000688_EXP_6), EC 1.1.1.-, 1.1.1.21, 1.1.1.265, 1.1.1.283
   0.22751 prot_Q6C9F5 + H+ + methylglyoxal + NADPH → (S)-lactaldehyde + NADP(+)  (cytoplasm)
   Genes: YALI0D11616g
   Evidence: PMID 12722185

28. L-lactaldehyde:NADP+ 1-oxidoreductase (y000688_EXP_7), EC 1.1.1.-, 1.1.1.21, 1.1.1.265, 1.1.1.283
   1.75037 prot_Q6C9C1 + H+ + methylglyoxal + NADPH → (S)-lactaldehyde + NADP(+)  (cytoplasm)
   Genes: YALI0D12386g
   Evidence: PMID 12722185

29. L-lactaldehyde:NADP+ 1-oxidoreductase (y000688_EXP_8), EC 1.1.1.-, 1.1.1.21, 1.1.1.265, 1.1.1.283
   2.87352 prot_Q6C2C1 + H+ + methylglyoxal + NADPH → (S)-lactaldehyde + NADP(+)  (cytoplasm)
   Genes: YALI0F09097g
   Evidence: PMID 12722185

30. L-lactaldehyde:NADP+ 1-oxidoreductase (y000688_EXP_9), EC 1.1.1.-, 1.1.1.21, 1.1.1.265, 1.1.1.283
   2.81941 prot_Q6C0G5 + H+ + methylglyoxal + NADPH → (S)-lactaldehyde + NADP(+)  (cytoplasm)
   Genes: YALI0F24937g
   Evidence: PMID 12722185

31. L-sorbitol dehydrogenase (L-sorbose-producing) (y000691), EC 1.1.1.14
   4.23064 prot_Q6C648 + L-glucitol + NAD → H+ + L-sorbose + NADH  (cytoplasm)
   Genes: YALI0E12463g
   Note: Reaction included due to orthology and bidirectional BLAST with S. cerevisiae gene, added by getModelFromHomology

32. xylose reductase (y001093), EC 1.1.1.-, 1.1.1.21
   0.0415139 prot_Q6C9X2 + D-xylose + H+ + NADPH → NADP(+) + xylitol  (cytoplasm)
   Genes: YALI0D07634g
   Note: Reaction included due to bidirectional BLAST with S. cerevisiae gene, added by getModelFromHomology

33. xylitol dehydrogenase (D-xyulose-forming) (y001092), EC 1.1.1.9
   0.0622974 prot_Q6C648 + NAD + xylitol → D-xylulose + H+ + NADH  (cytoplasm)
   Genes: YALI0E12463g
   Note: Reaction included due to orthology and bidirectional BLAST with S. cerevisiae gene, added by getModelFromHomology

34. xylulokinase (y001094), EC 2.7.1.17
   14.2129 prot_Q6C246 + ATP + D-xylulose → ADP + D-xylulose 5-phosphate + H+  (cytoplasm)
   Genes: YALI0F10923g
   Note: Reaction included due to orthology and bidirectional BLAST with S. cerevisiae gene, added by getModelFromHomology

35. ribulose 5-phosphate 3-epimerase (reversible) (y000984_REV), EC 5.1.3.1
   0.00581261 prot_Q6CC71 + D-xylulose 5-phosphate → D-ribulose 5-phosphate  (cytoplasm)
   Genes: YALI0C11880g
   Evidence: PMID 9032985
   Note: Reaction included due to orthology and bidirectional BLAST with S. cerevisiae gene, added by getModelFromHomology

36. ribulose 5-phosphate 3-epimerase (y000984), EC 5.1.3.1
   0.00581261 prot_Q6CC71 + D-ribulose 5-phosphate → D-xylulose 5-phosphate  (cytoplasm)
   Genes: YALI0C11880g
   Evidence: PMID 9032985
   Note: Reaction included due to orthology and bidirectional BLAST with S. cerevisiae gene, added by getModelFromHomology

37. arabinitol dehydrogenase (y300042), EC 1.1.1.11
   0.812799 prot_standard + D-xylulose + H+ + NADH → D-arabinitol + NAD  (cytoplasm)
   Note: Manual curation from iYali4

38. arabinitol dehydrogenase (reversible) (y300042_REV), EC 1.1.1.11
   D-arabinitol + 0.812799 prot_standard + NAD → D-xylulose + H+ + NADH  (cytoplasm)
   Note: Manual curation from iYali4

39. UTP-glucose-1-phosphate uridylyltransferase (y001084), EC 2.7.7.9
   0.165433 prot_Q6CI26 + D-glucose 1-phosphate + H+ + UTP → diphosphate + UDP-D-glucose  (cytoplasm)
   Genes: YALI0A02310g
   Evidence: PMID 7588797
   Note: Reaction included due to orthology and bidirectional BLAST with S. cerevisiae gene, added by getModelFromHomology

40. UTP-glucose-1-phosphate uridylyltransferase (reversible) (y001084_REV), EC 2.7.7.9
   2.43434 prot_Q6CI26 + diphosphate + UDP-D-glucose → D-glucose 1-phosphate + H+ + UTP  (cytoplasm)
   Genes: YALI0A02310g
   Evidence: PMID 7588797
   Note: Reaction included due to orthology and bidirectional BLAST with S. cerevisiae gene, added by getModelFromHomology

41. UDP-glucose:NAD+ 6-oxidoreductase (y200017), EC 1.1.1.22
   7.84363 prot_Q6CAJ1 + H2O + 2 NAD + UDP-D-glucose → UDP-D-glucuronate + 3 H+ + 2 NADH  (cytoplasm)
   Genes: YALI0D02321g
   Note: Reaction curated by previous model reconstruction (iNL895, iYL619_PCP, etc.)

42. UDP-glucose:NAD+ 6-oxidoreductase (reversible) (y200017_REV), EC 1.1.1.22
   UDP-D-glucuronate + 2.55494 prot_Q6CAJ1 + 3 H+ + 2 NADH → H2O + 2 NAD + UDP-D-glucose  (cytoplasm)
   Genes: YALI0D02321g
   Note: Reaction curated by previous model reconstruction (iNL895, iYL619_PCP, etc.)

43. erythrose kinase (y300039)
   0.812799 prot_standard + ADP + D-erythrose 4-phosphate → erythrose + ATP  (cytoplasm)
   Note: Manual curation from iYali4

44. erythrose kinase (reversible) (y300039_REV)
   erythrose + 0.812799 prot_standard + ATP → ADP + D-erythrose 4-phosphate  (cytoplasm)
   Note: Manual curation from iYali4

45. erythrose reductase (y300040_EXP_1), EC 1.1.1.21
   erythrose + 0.55046 prot_Q6C9X2 + H+ + NADH → erythritol + NAD  (cytoplasm)
   Genes: YALI0D07634g
   Note: Manual curation from iYali4

46. erythrose reductase (reversible) (y300040_REV_EXP_1), EC 1.1.1.21
   erythritol + 3.2249 prot_Q6C9X2 + NAD → erythrose + H+ + NADH  (cytoplasm)
   Genes: YALI0D07634g
   Note: Manual curation from iYali4

47. erythrose reductase (y300040_EXP_2), EC 1.1.1.21
   erythrose + 7.00159 prot_Q6C177 + H+ + NADH → erythritol + NAD  (cytoplasm)
   Genes: YALI0F18590g
   Note: Manual curation from iYali4

48. erythrose reductase (reversible) (y300040_REV_EXP_2), EC 1.1.1.21
   erythritol + 9.39762 prot_Q6C177 + NAD → erythrose + H+ + NADH  (cytoplasm)
   Genes: YALI0F18590g
   Note: Manual curation from iYali4

49. erythrose reductase (y300040_EXP_3), EC 1.1.1.21
   erythrose + 1.77547 prot_Q6CC16 + H+ + NADH → erythritol + NAD  (cytoplasm)
   Genes: YALI0C13508g
   Note: Manual curation from iYali4

50. erythrose reductase (reversible) (y300040_REV_EXP_3), EC 1.1.1.21
   erythritol + 1.74621 prot_Q6CC16 + NAD → erythrose + H+ + NADH  (cytoplasm)
   Genes: YALI0C13508g
   Note: Manual curation from iYali4